One subsystem of The Consensus Genome-Scale Metabolic Model of Yeast (hongzhonglu/digital_cell_course), a genome-scale metabolic model of Saccharomyces cerevisiae S288C: 392 reactions and 22 genes (part 1 of 4).

1. choline kinase, EC 2.7.1.32
   ATP + choline -> ADP + choline phosphate + H+  (cytoplasm)
   Genes: CKI1
   Evidence: PMID 10329685

2. ethanolamine kinase, EC 2.7.1.32, 2.7.1.82
   ATP + ethanolamine -> ADP + H+ + O-phosphoethanolamine  (cytoplasm)
   Genes: EKI1 or CKI1
   Evidence: PMID 9506987

3. glycerol-3-phosphate dehydrogenase (NAD), EC 1.1.1.8
   dihydroxyacetone phosphate + H+ + NADH -> glycerol 3-phosphate + NAD  (cytoplasm)
   Genes: GPD1 or GPD2
   Evidence: PMID 8196651

4. acyl dhap reductase (16:0), ER membrane, EC 1.1.1.101
   H+ + NADPH + acylglycerone phosphate (16:0) -> NADP(+) + 1-acyl-sn-glycerol 3-phosphate (16:0)  (endoplasmic reticulum membrane)
   Genes: AYR1
   Evidence: PMID 22345606

5. acyl dhap reductase (16:1), ER membrane, EC 1.1.1.101
   H+ + NADPH + acylglycerone phosphate (16:1) -> NADP(+) + 1-acyl-sn-glycerol 3-phosphate (16:1)  (endoplasmic reticulum membrane)
   Genes: AYR1
   Evidence: PMID 22345606

6. acyl dhap reductase (18:0), ER membrane, EC 1.1.1.101
   H+ + NADPH + acylglycerone phosphate (18:0) -> NADP(+) + 1-acyl-sn-glycerol 3-phosphate (18:0)  (endoplasmic reticulum membrane)
   Genes: AYR1
   Evidence: PMID 22345606

7. acyl dhap reductase (18:1), ER membrane, EC 1.1.1.101
   H+ + NADPH + acylglycerone phosphate (18:1) -> NADP(+) + 1-acyl-sn-glycerol 3-phosphate (18:1)  (endoplasmic reticulum membrane)
   Genes: AYR1
   Evidence: PMID 22345606

8. acyl dhap reductase (16:0), lipid particle, EC 1.1.1.101
   H+ + acylglycerone phosphate (16:0) + NADPH -> 1-acyl-sn-glycerol 3-phosphate (16:0) + NADP(+)  (lipid particle)
   Genes: AYR1
   Evidence: PMID 22345606

9. acyl dhap reductase (16:1), lipid particle, EC 1.1.1.101
   H+ + acylglycerone phosphate (16:1) + NADPH -> 1-acyl-sn-glycerol 3-phosphate (16:1) + NADP(+)  (lipid particle)
   Genes: AYR1
   Evidence: PMID 22345606

10. acyl dhap reductase (18:0), lipid particle, EC 1.1.1.101
   H+ + acylglycerone phosphate (18:0) + NADPH -> 1-acyl-sn-glycerol 3-phosphate (18:0) + NADP(+)  (lipid particle)
   Genes: AYR1
   Evidence: PMID 22345606

11. acyl dhap reductase (18:1), lipid particle, EC 1.1.1.101
   H+ + acylglycerone phosphate (18:1) + NADPH -> 1-acyl-sn-glycerol 3-phosphate (18:1) + NADP(+)  (lipid particle)
   Genes: AYR1
   Evidence: PMID 22345606

12. PS synthase (1-18:1, 2-16:1), ER membrane, EC 2.7.8.8
   CDP-diacylglycerol (1-18:1, 2-16:1) + L-serine -> 2 H+ + CMP + phosphatidyl-L-serine (1-18:1, 2-16:1)  (endoplasmic reticulum membrane)
   Genes: CHO1
   Evidence: PMID 22345606
   Note: model.S(1281,1141) curated (PR #222)

13. PS synthase (1-18:1, 2-18:1), ER membrane, EC 2.7.8.8
   CDP-diacylglycerol (1-18:1, 2-18:1) + L-serine -> 2 H+ + CMP + phosphatidyl-L-serine (1-18:1, 2-18:1)  (endoplasmic reticulum membrane)
   Genes: CHO1
   Evidence: PMID 22345606
   Note: model.S(1281,1145) curated (PR #222)

14. lysoPI acyltransferase (1-18:0, 2-16:1), ER membrane, EC 2.3.-.-
   stearoyl-CoA + sn-2-acyl-1-lysophosphatidylinositol (16:1) <-> CoA + 1-phosphatidyl-1D-myo-inositol (1-18:0, 2-16:1)  (endoplasmic reticulum membrane)
   Genes: CST26
   Evidence: PMID 22345606

15. lysoPI acyltransferase (1-18:0, 2-18:1), ER membrane, EC 2.3.-.-
   stearoyl-CoA + sn-2-acyl-1-lysophosphatidylinositol (18:1) <-> CoA + 1-phosphatidyl-1D-myo-inositol (1-18:0, 2-18:1)  (endoplasmic reticulum membrane)
   Genes: CST26
   Evidence: PMID 22345606

16. PS decarboxylase (1-16:0, 2-16:1), mitochondrial membrane, EC 4.1.1.65
   phosphatidyl-L-serine (1-16:0, 2-16:1) -> CO2 + phosphatidylethanolamine (1-16:0, 2-16:1)  (mitochondrial membrane)
   Genes: PSD1
   Evidence: PMID 22345606
   Note: model.S(1588,1156) curated (PR #222)

17. PS decarboxylase (1-16:1, 2-16:1), mitochondrial membrane, EC 4.1.1.65
   phosphatidyl-L-serine (1-16:1, 2-16:1) -> CO2 + phosphatidylethanolamine (1-16:1, 2-16:1)  (mitochondrial membrane)
   Genes: PSD1
   Evidence: PMID 22345606
   Note: model.S(1588,1157) curated (PR #222)

18. PS decarboxylase (1-18:0, 2-16:1), mitochondrial membrane, EC 4.1.1.65
   phosphatidyl-L-serine (1-18:0, 2-16:1) -> CO2 + phosphatidylethanolamine (1-18:0, 2-16:1)  (mitochondrial membrane)
   Genes: PSD1
   Evidence: PMID 22345606
   Note: model.S(1588,1158) curated (PR #222)

19. PS decarboxylase (1-18:1, 2-16:1), mitochondrial membrane, EC 4.1.1.65
   phosphatidyl-L-serine (1-18:1, 2-16:1) -> CO2 + phosphatidylethanolamine (1-18:1, 2-16:1)  (mitochondrial membrane)
   Genes: PSD1
   Evidence: PMID 22345606
   Note: model.S(1588,1159) curated (PR #222)

20. PS decarboxylase (1-16:0, 2-18:1), mitochondrial membrane, EC 4.1.1.65
   phosphatidyl-L-serine (1-16:0, 2-18:1) -> CO2 + phosphatidylethanolamine (1-16:0, 2-18:1)  (mitochondrial membrane)
   Genes: PSD1
   Evidence: PMID 22345606
   Note: model.S(1588,1160) curated (PR #222)

21. PS decarboxylase (1-16:1, 2-18:1), mitochondrial membrane, EC 4.1.1.65
   phosphatidyl-L-serine (1-16:1, 2-18:1) -> CO2 + phosphatidylethanolamine (1-16:1, 2-18:1)  (mitochondrial membrane)
   Genes: PSD1
   Evidence: PMID 22345606
   Note: model.S(1588,1161) curated (PR #222)

22. PS decarboxylase (1-18:0, 2-18:1), mitochondrial membrane, EC 4.1.1.65
   phosphatidyl-L-serine (1-18:0, 2-18:1) -> CO2 + phosphatidylethanolamine (1-18:0, 2-18:1)  (mitochondrial membrane)
   Genes: PSD1
   Evidence: PMID 22345606
   Note: model.S(1588,1162) curated (PR #222)

23. PS decarboxylase (1-18:1, 2-18:1), mitochondrial membrane, EC 4.1.1.65
   phosphatidyl-L-serine (1-18:1, 2-18:1) -> CO2 + phosphatidylethanolamine (1-18:1, 2-18:1)  (mitochondrial membrane)
   Genes: PSD1
   Evidence: PMID 22345606
   Note: model.S(1588,1163) curated (PR #222)

24. PS decarboxylase (1-16:0, 2-16:1), Golgi membrane, EC 4.1.1.65
   phosphatidyl-L-serine (1-16:0, 2-16:1) -> CO2 + phosphatidylethanolamine (1-16:0, 2-16:1)  (Golgi membrane)
   Genes: PSD2
   Evidence: PMID 22345606
   Note: model.S(1640,1164) curated (PR #222)

25. PS decarboxylase (1-16:1, 2-16:1), Golgi membrane, EC 4.1.1.65
   phosphatidyl-L-serine (1-16:1, 2-16:1) -> CO2 + phosphatidylethanolamine (1-16:1, 2-16:1)  (Golgi membrane)
   Genes: PSD2
   Evidence: PMID 22345606
   Note: model.S(1640,1165) curated (PR #222)

26. PS decarboxylase (1-18:0, 2-16:1), Golgi membrane, EC 4.1.1.65
   phosphatidyl-L-serine (1-18:0, 2-16:1) -> CO2 + phosphatidylethanolamine (1-18:0, 2-16:1)  (Golgi membrane)
   Genes: PSD2
   Evidence: PMID 22345606
   Note: model.S(1640,1166) curated (PR #222)

27. PS decarboxylase (1-18:1, 2-16:1), Golgi membrane, EC 4.1.1.65
   phosphatidyl-L-serine (1-18:1, 2-16:1) -> CO2 + phosphatidylethanolamine (1-18:1, 2-16:1)  (Golgi membrane)
   Genes: PSD2
   Evidence: PMID 22345606
   Note: model.S(1640,1167) curated (PR #222)

28. PS decarboxylase (1-16:0, 2-18:1), Golgi membrane, EC 4.1.1.65
   phosphatidyl-L-serine (1-16:0, 2-18:1) -> CO2 + phosphatidylethanolamine (1-16:0, 2-18:1)  (Golgi membrane)
   Genes: PSD2
   Evidence: PMID 22345606
   Note: model.S(1640,1168) curated (PR #222)

29. PS decarboxylase (1-16:1, 2-18:1), Golgi membrane, EC 4.1.1.65
   phosphatidyl-L-serine (1-16:1, 2-18:1) -> CO2 + phosphatidylethanolamine (1-16:1, 2-18:1)  (Golgi membrane)
   Genes: PSD2
   Evidence: PMID 22345606
   Note: model.S(1640,1169) curated (PR #222)

30. PS decarboxylase (1-18:0, 2-18:1), Golgi membrane, EC 4.1.1.65
   phosphatidyl-L-serine (1-18:0, 2-18:1) -> CO2 + phosphatidylethanolamine (1-18:0, 2-18:1)  (Golgi membrane)
   Genes: PSD2
   Evidence: PMID 22345606
   Note: model.S(1640,1170) curated (PR #222)

31. PS decarboxylase (1-18:1, 2-18:1), Golgi membrane, EC 4.1.1.65
   phosphatidyl-L-serine (1-18:1, 2-18:1) -> CO2 + phosphatidylethanolamine (1-18:1, 2-18:1)  (Golgi membrane)
   Genes: PSD2
   Evidence: PMID 22345606
   Note: model.S(1640,1171) curated (PR #222)

32. PS decarboxylase (1-16:0, 2-16:1), vacuolar membrane, EC 4.1.1.65
   phosphatidyl-L-serine (1-16:0, 2-16:1) -> CO2 + phosphatidylethanolamine (1-16:0, 2-16:1)  (vacuolar membrane)
   Genes: PSD2
   Evidence: PMID 22345606
   Note: model.S(1658,1172) curated (PR #222)

33. PS decarboxylase (1-16:1, 2-16:1), vacuolar membrane, EC 4.1.1.65
   phosphatidyl-L-serine (1-16:1, 2-16:1) -> CO2 + phosphatidylethanolamine (1-16:1, 2-16:1)  (vacuolar membrane)
   Genes: PSD2
   Evidence: PMID 22345606
   Note: model.S(1658,1173) curated (PR #222)

34. PS decarboxylase (1-18:0, 2-16:1), vacuolar membrane, EC 4.1.1.65
   phosphatidyl-L-serine (1-18:0, 2-16:1) -> CO2 + phosphatidylethanolamine (1-18:0, 2-16:1)  (vacuolar membrane)
   Genes: PSD2
   Evidence: PMID 22345606
   Note: model.S(1658,1174) curated (PR #222)

35. PS decarboxylase (1-18:1, 2-16:1), vacuolar membrane, EC 4.1.1.65
   phosphatidyl-L-serine (1-18:1, 2-16:1) -> CO2 + phosphatidylethanolamine (1-18:1, 2-16:1)  (vacuolar membrane)
   Genes: PSD2
   Evidence: PMID 22345606
   Note: model.S(1658,1175) curated (PR #222)

36. PS decarboxylase (1-16:0, 2-18:1), vacuolar membrane, EC 4.1.1.65
   phosphatidyl-L-serine (1-16:0, 2-18:1) -> CO2 + phosphatidylethanolamine (1-16:0, 2-18:1)  (vacuolar membrane)
   Genes: PSD2
   Evidence: PMID 22345606
   Note: model.S(1658,1176) curated (PR #222)

37. PS decarboxylase (1-16:1, 2-18:1), vacuolar membrane, EC 4.1.1.65
   phosphatidyl-L-serine (1-16:1, 2-18:1) -> CO2 + phosphatidylethanolamine (1-16:1, 2-18:1)  (vacuolar membrane)
   Genes: PSD2
   Evidence: PMID 22345606
   Note: model.S(1658,1177) curated (PR #222)

38. PS decarboxylase (1-18:0, 2-18:1), vacuolar membrane, EC 4.1.1.65
   phosphatidyl-L-serine (1-18:0, 2-18:1) -> CO2 + phosphatidylethanolamine (1-18:0, 2-18:1)  (vacuolar membrane)
   Genes: PSD2
   Evidence: PMID 22345606
   Note: model.S(1658,1178) curated (PR #222)

39. PS decarboxylase (1-18:1, 2-18:1), vacuolar membrane, EC 4.1.1.65
   phosphatidyl-L-serine (1-18:1, 2-18:1) -> CO2 + phosphatidylethanolamine (1-18:1, 2-18:1)  (vacuolar membrane)
   Genes: PSD2
   Evidence: PMID 22345606
   Note: model.S(1658,1179) curated (PR #222)

40. DAG kinase (1-16:0, 2-16:1), ER membrane, EC 2.7.1.174
   H+ + diglyceride (1-16:0, 2-16:1) + CTP -> phosphatidate (1-16:0, 2-16:1) + CDP  (endoplasmic reticulum membrane)
   Genes: DGK1
   Evidence: PMID 22345606
   Note: model.S(1281,1204) curated (PR #222)

41. CDP-diacylglycerol synthase (1-16:0, 2-16:1), ER membrane, EC 2.7.7.41
   H+ + phosphatidate (1-16:0, 2-16:1) + CTP <-> diphosphate + CDP-diacylglycerol (1-16:0, 2-16:1)  (endoplasmic reticulum membrane)
   Genes: CDS1
   Evidence: PMID 22345606

42. PS synthase (1-16:0, 2-16:1), ER membrane, EC 2.7.8.8
   CDP-diacylglycerol (1-16:0, 2-16:1) + L-serine -> 2 H+ + CMP + phosphatidyl-L-serine (1-16:0, 2-16:1)  (endoplasmic reticulum membrane)
   Genes: CHO1
   Evidence: PMID 22345606
   Note: model.S(1281,1138) curated (PR #222)

43. DAG kinase (1-16:1, 2-16:1), ER membrane, EC 2.7.1.174
   H+ + diglyceride (1-16:1, 2-16:1) + CTP -> phosphatidate (1-16:1, 2-16:1) + CDP  (endoplasmic reticulum membrane)
   Genes: DGK1
   Evidence: PMID 22345606
   Note: model.S(1281,1205) curated (PR #222)

44. CDP-diacylglycerol synthase (1-16:1, 2-16:1), ER membrane, EC 2.7.7.41
   H+ + phosphatidate (1-16:1, 2-16:1) + CTP <-> diphosphate + CDP-diacylglycerol (1-16:1, 2-16:1)  (endoplasmic reticulum membrane)
   Genes: CDS1
   Evidence: PMID 22345606

45. PS synthase (1-16:1, 2-16:1), ER membrane, EC 2.7.8.8
   CDP-diacylglycerol (1-16:1, 2-16:1) + L-serine -> 2 H+ + CMP + phosphatidyl-L-serine (1-16:1, 2-16:1)  (endoplasmic reticulum membrane)
   Genes: CHO1
   Evidence: PMID 22345606
   Note: model.S(1281,1139) curated (PR #222)

46. DAG kinase (1-18:0, 2-16:1), ER membrane, EC 2.7.1.174
   H+ + diglyceride (1-18:0, 2-16:1) + CTP -> phosphatidate (1-18:0, 2-16:1) + CDP  (endoplasmic reticulum membrane)
   Genes: DGK1
   Evidence: PMID 22345606
   Note: model.S(1281,1206) curated (PR #222)

47. CDP-diacylglycerol synthase (1-18:0, 2-16:1), ER membrane, EC 2.7.7.41
   H+ + phosphatidate (1-18:0, 2-16:1) + CTP <-> diphosphate + CDP-diacylglycerol (1-18:0, 2-16:1)  (endoplasmic reticulum membrane)
   Genes: CDS1
   Evidence: PMID 22345606

48. PS synthase (1-18:0, 2-16:1), ER membrane, EC 2.7.8.8
   CDP-diacylglycerol (1-18:0, 2-16:1) + L-serine -> 2 H+ + CMP + phosphatidyl-L-serine (1-18:0, 2-16:1)  (endoplasmic reticulum membrane)
   Genes: CHO1
   Evidence: PMID 22345606
   Note: model.S(1281,1140) curated (PR #222)

49. DAG kinase (1-18:1, 2-16:1), ER membrane, EC 2.7.1.174
   H+ + diglyceride (1-18:1, 2-16:1) + CTP -> phosphatidate (1-18:1, 2-16:1) + CDP  (endoplasmic reticulum membrane)
   Genes: DGK1
   Evidence: PMID 22345606
   Note: model.S(1281,1207) curated (PR #222)

50. DAG kinase (1-16:0, 2-18:1), ER membrane, EC 2.7.1.174
   H+ + diglyceride (1-16:0, 2-18:1) + CTP -> phosphatidate (1-16:0, 2-18:1) + CDP  (endoplasmic reticulum membrane)
   Genes: DGK1
   Evidence: PMID 22345606
   Note: model.S(1281,1208) curated (PR #222)

51. CDP-diacylglycerol synthase (1-16:0, 2-18:1), ER membrane, EC 2.7.7.41
   H+ + phosphatidate (1-16:0, 2-18:1) + CTP <-> diphosphate + CDP-diacylglycerol (1-16:0, 2-18:1)  (endoplasmic reticulum membrane)
   Genes: CDS1
   Evidence: PMID 22345606

52. PS synthase (1-16:0, 2-18:1), ER membrane, EC 2.7.8.8
   CDP-diacylglycerol (1-16:0, 2-18:1) + L-serine -> 2 H+ + CMP + phosphatidyl-L-serine (1-16:0, 2-18:1)  (endoplasmic reticulum membrane)
   Genes: CHO1
   Evidence: PMID 22345606
   Note: model.S(1281,1142) curated (PR #222)

53. DAG kinase (1-16:1, 2-18:1), ER membrane, EC 2.7.1.174
   H+ + diglyceride (1-16:1, 2-18:1) + CTP -> phosphatidate (1-16:1, 2-18:1) + CDP  (endoplasmic reticulum membrane)
   Genes: DGK1
   Evidence: PMID 22345606
   Note: model.S(1281,1209) curated (PR #222)

54. CDP-diacylglycerol synthase (1-16:1, 2-18:1), ER membrane, EC 2.7.7.41
   H+ + phosphatidate (1-16:1, 2-18:1) + CTP <-> diphosphate + CDP-diacylglycerol (1-16:1, 2-18:1)  (endoplasmic reticulum membrane)
   Genes: CDS1
   Evidence: PMID 22345606

55. PS synthase (1-16:1, 2-18:1), ER membrane, EC 2.7.8.8
   CDP-diacylglycerol (1-16:1, 2-18:1) + L-serine -> 2 H+ + CMP + phosphatidyl-L-serine (1-16:1, 2-18:1)  (endoplasmic reticulum membrane)
   Genes: CHO1
   Evidence: PMID 22345606
   Note: model.S(1281,1143) curated (PR #222)

56. DAG kinase (1-18:0, 2-18:1), ER membrane, EC 2.7.1.174
   H+ + diglyceride (1-18:0, 2-18:1) + CTP -> phosphatidate (1-18:0, 2-18:1) + CDP  (endoplasmic reticulum membrane)
   Genes: DGK1
   Evidence: PMID 22345606
   Note: model.S(1281,1210) curated (PR #222)

57. CDP-diacylglycerol synthase (1-18:0, 2-18:1), ER membrane, EC 2.7.7.41
   H+ + phosphatidate (1-18:0, 2-18:1) + CTP <-> diphosphate + CDP-diacylglycerol (1-18:0, 2-18:1)  (endoplasmic reticulum membrane)
   Genes: CDS1
   Evidence: PMID 22345606

58. PS synthase (1-18:0, 2-18:1), ER membrane, EC 2.7.8.8
   CDP-diacylglycerol (1-18:0, 2-18:1) + L-serine -> 2 H+ + CMP + phosphatidyl-L-serine (1-18:0, 2-18:1)  (endoplasmic reticulum membrane)
   Genes: CHO1
   Evidence: PMID 22345606
   Note: model.S(1281,1144) curated (PR #222)

59. DAG kinase (1-18:1, 2-18:1), ER membrane, EC 2.7.1.174
   H+ + diglyceride (1-18:1, 2-18:1) + CTP -> phosphatidate (1-18:1, 2-18:1) + CDP  (endoplasmic reticulum membrane)
   Genes: DGK1
   Evidence: PMID 22345606
   Note: model.S(1281,1211) curated (PR #222)

60. ethanolaminephosphotransferase (1-16:0, 2-16:1), ER membrane, EC 2.7.8.1, 2.7.8.2
   diglyceride (1-16:0, 2-16:1) + CDP-ethanolamine -> H+ + CMP + phosphatidylethanolamine (1-16:0, 2-16:1)  (endoplasmic reticulum membrane)
   Genes: EPT1
   Evidence: PMID 22345606

61. PE methyltransferase (1-16:0, 2-16:1), ER membrane, EC 2.1.1.17, 2.1.1.71
   phosphatidylethanolamine (1-16:0, 2-16:1) + S-adenosyl-L-methionine -> H+ + S-adenosyl-L-homocysteine + phosphatidyl-N-methylethanolamine (1-16:0, 2-16:1)  (endoplasmic reticulum membrane)
   Genes: CHO2 or OPI3
   Evidence: PMID 22345606

62. phosphatidyl-N-methylethanolamine methyltransferase (1-16:0, 2-16:1), ER membrane, EC 2.1.1.17, 2.1.1.71
   S-adenosyl-L-methionine + phosphatidyl-N-methylethanolamine (1-16:0, 2-16:1) -> H+ + S-adenosyl-L-homocysteine + phosphatidyl-N,N-dimethylethanolamine (1-16:0, 2-16:1)  (endoplasmic reticulum membrane)
   Genes: OPI3
   Evidence: PMID 22345606

63. phosphatidyl-N,N-dimethylethanolamine methyltransferase (1-16:0, 2-16:1), ER membrane, EC 2.1.1.17, 2.1.1.71
   S-adenosyl-L-methionine + phosphatidyl-N,N-dimethylethanolamine (1-16:0, 2-16:1) -> H+ + S-adenosyl-L-homocysteine + phosphatidylcholine (1-16:0, 2-16:1)  (endoplasmic reticulum membrane)
   Genes: OPI3
   Evidence: PMID 22345606

64. PC phospholipase B (1-16:0, 2-16:1), ER membrane, EC 3.1.1.5
   H2O + phosphatidylcholine (1-16:0, 2-16:1) -> H+ + palmitoleate + 1-acylglycerophosphocholine (16:0)  (endoplasmic reticulum membrane)
   Genes: NTE1
   Evidence: PMID 22345606

65. LPC phospholipase B (16:0), ER membrane, EC 3.1.1.5
   H2O + 1-acylglycerophosphocholine (16:0) -> H+ + palmitate + sn-glycero-3-phosphocholine  (endoplasmic reticulum membrane)
   Genes: NTE1
   Evidence: PMID 22345606

66. ethanolaminephosphotransferase (1-16:1, 2-16:1), ER membrane, EC 2.7.8.1, 2.7.8.2
   diglyceride (1-16:1, 2-16:1) + CDP-ethanolamine -> H+ + CMP + phosphatidylethanolamine (1-16:1, 2-16:1)  (endoplasmic reticulum membrane)
   Genes: EPT1
   Evidence: PMID 22345606

67. PE methyltransferase (1-16:1, 2-16:1), ER membrane, EC 2.1.1.17, 2.1.1.71
   S-adenosyl-L-methionine + phosphatidylethanolamine (1-16:1, 2-16:1) -> H+ + S-adenosyl-L-homocysteine + phosphatidyl-N-methylethanolamine (1-16:1, 2-16:1)  (endoplasmic reticulum membrane)
   Genes: CHO2 or OPI3
   Evidence: PMID 22345606

68. phosphatidyl-N-methylethanolamine methyltransferase (1-16:1, 2-16:1), ER membrane, EC 2.1.1.17, 2.1.1.71
   S-adenosyl-L-methionine + phosphatidyl-N-methylethanolamine (1-16:1, 2-16:1) -> H+ + S-adenosyl-L-homocysteine + phosphatidyl-N,N-dimethylethanolamine (1-16:1, 2-16:1)  (endoplasmic reticulum membrane)
   Genes: OPI3
   Evidence: PMID 22345606

69. phosphatidyl-N,N-dimethylethanolamine methyltransferase (1-16:1, 2-16:1), ER membrane, EC 2.1.1.17, 2.1.1.71
   S-adenosyl-L-methionine + phosphatidyl-N,N-dimethylethanolamine (1-16:1, 2-16:1) -> H+ + S-adenosyl-L-homocysteine + phosphatidylcholine (1-16:1, 2-16:1)  (endoplasmic reticulum membrane)
   Genes: OPI3
   Evidence: PMID 22345606

70. PC phospholipase B (1-16:1, 2-16:1), ER membrane, EC 3.1.1.5
   H2O + phosphatidylcholine (1-16:1, 2-16:1) -> H+ + palmitoleate + 1-acylglycerophosphocholine (16:1)  (endoplasmic reticulum membrane)
   Genes: NTE1
   Evidence: PMID 22345606

71. LPC phospholipase B (16:1), ER membrane, EC 3.1.1.5
   H2O + 1-acylglycerophosphocholine (16:1) -> H+ + palmitoleate + sn-glycero-3-phosphocholine  (endoplasmic reticulum membrane)
   Genes: NTE1
   Evidence: PMID 22345606

72. ethanolaminephosphotransferase (1-18:0, 2-16:1), ER membrane, EC 2.7.8.1, 2.7.8.2
   diglyceride (1-18:0, 2-16:1) + CDP-ethanolamine -> H+ + CMP + phosphatidylethanolamine (1-18:0, 2-16:1)  (endoplasmic reticulum membrane)
   Genes: EPT1
   Evidence: PMID 22345606

73. PE methyltransferase (1-18:0, 2-16:1), ER membrane, EC 2.1.1.17, 2.1.1.71
   S-adenosyl-L-methionine + phosphatidylethanolamine (1-18:0, 2-16:1) -> H+ + S-adenosyl-L-homocysteine + phosphatidyl-N-methylethanolamine (1-18:0, 2-16:1)  (endoplasmic reticulum membrane)
   Genes: CHO2 or OPI3
   Evidence: PMID 22345606

74. phosphatidyl-N-methylethanolamine methyltransferase (1-18:0, 2-16:1), ER membrane, EC 2.1.1.17, 2.1.1.71
   S-adenosyl-L-methionine + phosphatidyl-N-methylethanolamine (1-18:0, 2-16:1) -> H+ + S-adenosyl-L-homocysteine + phosphatidyl-N,N-dimethylethanolamine (1-18:0, 2-16:1)  (endoplasmic reticulum membrane)
   Genes: OPI3
   Evidence: PMID 22345606

75. phosphatidyl-N,N-dimethylethanolamine methyltransferase (1-18:0, 2-16:1), ER membrane, EC 2.1.1.17, 2.1.1.71
   S-adenosyl-L-methionine + phosphatidyl-N,N-dimethylethanolamine (1-18:0, 2-16:1) -> H+ + S-adenosyl-L-homocysteine + phosphatidylcholine (1-18:0, 2-16:1)  (endoplasmic reticulum membrane)
   Genes: OPI3
   Evidence: PMID 22345606

76. PC phospholipase B (1-18:0, 2-16:1), ER membrane, EC 3.1.1.5
   H2O + phosphatidylcholine (1-18:0, 2-16:1) -> H+ + palmitoleate + 1-acylglycerophosphocholine (18:0)  (endoplasmic reticulum membrane)
   Genes: NTE1
   Evidence: PMID 22345606

77. LPC phospholipase B (18:0), ER membrane, EC 3.1.1.5
   H2O + 1-acylglycerophosphocholine (18:0) -> H+ + stearate + sn-glycero-3-phosphocholine  (endoplasmic reticulum membrane)
   Genes: NTE1
   Evidence: PMID 22345606

78. ethanolaminephosphotransferase (1-18:1, 2-16:1), ER membrane, EC 2.7.8.1, 2.7.8.2
   diglyceride (1-18:1, 2-16:1) + CDP-ethanolamine -> H+ + CMP + phosphatidylethanolamine (1-18:1, 2-16:1)  (endoplasmic reticulum membrane)
   Genes: EPT1
   Evidence: PMID 22345606

79. PE methyltransferase (1-18:1, 2-16:1), ER membrane, EC 2.1.1.17, 2.1.1.71
   S-adenosyl-L-methionine + phosphatidylethanolamine (1-18:1, 2-16:1) -> H+ + S-adenosyl-L-homocysteine + phosphatidyl-N-methylethanolamine (1-18:1, 2-16:1)  (endoplasmic reticulum membrane)
   Genes: CHO2 or OPI3
   Evidence: PMID 22345606

80. phosphatidyl-N-methylethanolamine methyltransferase (1-18:1, 2-16:1), ER membrane, EC 2.1.1.17, 2.1.1.71
   S-adenosyl-L-methionine + phosphatidyl-N-methylethanolamine (1-18:1, 2-16:1) -> H+ + S-adenosyl-L-homocysteine + phosphatidyl-N,N-dimethylethanolamine (1-18:1, 2-16:1)  (endoplasmic reticulum membrane)
   Genes: OPI3
   Evidence: PMID 22345606

81. phosphatidyl-N,N-dimethylethanolamine methyltransferase (1-18:1, 2-16:1), ER membrane, EC 2.1.1.17, 2.1.1.71
   S-adenosyl-L-methionine + phosphatidyl-N,N-dimethylethanolamine (1-18:1, 2-16:1) -> H+ + S-adenosyl-L-homocysteine + phosphatidylcholine (1-18:1, 2-16:1)  (endoplasmic reticulum membrane)
   Genes: OPI3
   Evidence: PMID 22345606

82. PC phospholipase B (1-18:1, 2-16:1), ER membrane, EC 3.1.1.5
   H2O + phosphatidylcholine (1-18:1, 2-16:1) -> H+ + palmitoleate + 1-acylglycerophosphocholine (18:1)  (endoplasmic reticulum membrane)
   Genes: NTE1
   Evidence: PMID 22345606

83. LPC phospholipase B (18:1), ER membrane, EC 3.1.1.5
   H2O + 1-acylglycerophosphocholine (18:1) -> H+ + oleate + sn-glycero-3-phosphocholine  (endoplasmic reticulum membrane)
   Genes: NTE1
   Evidence: PMID 22345606

84. ethanolaminephosphotransferase (1-16:0, 2-18:1), ER membrane, EC 2.7.8.1, 2.7.8.2
   diglyceride (1-16:0, 2-18:1) + CDP-ethanolamine -> H+ + CMP + phosphatidylethanolamine (1-16:0, 2-18:1)  (endoplasmic reticulum membrane)
   Genes: EPT1
   Evidence: PMID 22345606

85. PE methyltransferase (1-16:0, 2-18:1), ER membrane, EC 2.1.1.17, 2.1.1.71
   S-adenosyl-L-methionine + phosphatidylethanolamine (1-16:0, 2-18:1) -> H+ + S-adenosyl-L-homocysteine + phosphatidyl-N-methylethanolamine (1-16:0, 2-18:1)  (endoplasmic reticulum membrane)
   Genes: CHO2 or OPI3
   Evidence: PMID 22345606

86. phosphatidyl-N-methylethanolamine methyltransferase (1-16:0, 2-18:1), ER membrane, EC 2.1.1.17, 2.1.1.71
   S-adenosyl-L-methionine + phosphatidyl-N-methylethanolamine (1-16:0, 2-18:1) -> H+ + S-adenosyl-L-homocysteine + phosphatidyl-N,N-dimethylethanolamine (1-16:0, 2-18:1)  (endoplasmic reticulum membrane)
   Genes: OPI3
   Evidence: PMID 22345606

87. phosphatidyl-N,N-dimethylethanolamine methyltransferase (1-16:0, 2-18:1), ER membrane, EC 2.1.1.17, 2.1.1.71
   S-adenosyl-L-methionine + phosphatidyl-N,N-dimethylethanolamine (1-16:0, 2-18:1) -> H+ + S-adenosyl-L-homocysteine + phosphatidylcholine (1-16:0, 2-18:1)  (endoplasmic reticulum membrane)
   Genes: OPI3
   Evidence: PMID 22345606

88. PC phospholipase B (1-16:0, 2-18:1), ER membrane, EC 3.1.1.5
   H2O + phosphatidylcholine (1-16:0, 2-18:1) -> H+ + oleate + 1-acylglycerophosphocholine (16:0)  (endoplasmic reticulum membrane)
   Genes: NTE1
   Evidence: PMID 22345606

89. ethanolaminephosphotransferase (1-16:1, 2-18:1), ER membrane, EC 2.7.8.1, 2.7.8.2
   diglyceride (1-16:1, 2-18:1) + CDP-ethanolamine -> H+ + CMP + phosphatidylethanolamine (1-16:1, 2-18:1)  (endoplasmic reticulum membrane)
   Genes: EPT1
   Evidence: PMID 22345606

90. PE methyltransferase (1-16:1, 2-18:1), ER membrane, EC 2.1.1.17, 2.1.1.71
   S-adenosyl-L-methionine + phosphatidylethanolamine (1-16:1, 2-18:1) -> H+ + S-adenosyl-L-homocysteine + phosphatidyl-N-methylethanolamine (1-16:1, 2-18:1)  (endoplasmic reticulum membrane)
   Genes: CHO2 or OPI3
   Evidence: PMID 22345606

91. phosphatidyl-N-methylethanolamine methyltransferase (1-16:1, 2-18:1), ER membrane, EC 2.1.1.17, 2.1.1.71
   S-adenosyl-L-methionine + phosphatidyl-N-methylethanolamine (1-16:1, 2-18:1) -> H+ + S-adenosyl-L-homocysteine + phosphatidyl-N,N-dimethylethanolamine (1-16:1, 2-18:1)  (endoplasmic reticulum membrane)
   Genes: OPI3
   Evidence: PMID 22345606

92. phosphatidyl-N,N-dimethylethanolamine methyltransferase (1-16:1, 2-18:1), ER membrane, EC 2.1.1.17, 2.1.1.71
   S-adenosyl-L-methionine + phosphatidyl-N,N-dimethylethanolamine (1-16:1, 2-18:1) -> H+ + S-adenosyl-L-homocysteine + phosphatidylcholine (1-16:1, 2-18:1)  (endoplasmic reticulum membrane)
   Genes: OPI3
   Evidence: PMID 22345606

93. PC phospholipase B (1-16:1, 2-18:1), ER membrane, EC 3.1.1.5
   H2O + phosphatidylcholine (1-16:1, 2-18:1) -> H+ + oleate + 1-acylglycerophosphocholine (16:1)  (endoplasmic reticulum membrane)
   Genes: NTE1
   Evidence: PMID 22345606

94. ethanolaminephosphotransferase (1-18:0, 2-18:1), ER membrane, EC 2.7.8.1, 2.7.8.2
   diglyceride (1-18:0, 2-18:1) + CDP-ethanolamine -> H+ + CMP + phosphatidylethanolamine (1-18:0, 2-18:1)  (endoplasmic reticulum membrane)
   Genes: EPT1
   Evidence: PMID 22345606

95. PE methyltransferase (1-18:0, 2-18:1), ER membrane, EC 2.1.1.17, 2.1.1.71
   S-adenosyl-L-methionine + phosphatidylethanolamine (1-18:0, 2-18:1) -> H+ + S-adenosyl-L-homocysteine + phosphatidyl-N-methylethanolamine (1-18:0, 2-18:1)  (endoplasmic reticulum membrane)
   Genes: CHO2 or OPI3
   Evidence: PMID 22345606

96. phosphatidyl-N-methylethanolamine methyltransferase (1-18:0, 2-18:1), ER membrane, EC 2.1.1.17, 2.1.1.71
   S-adenosyl-L-methionine + phosphatidyl-N-methylethanolamine (1-18:0, 2-18:1) -> H+ + S-adenosyl-L-homocysteine + phosphatidyl-N,N-dimethylethanolamine (1-18:0, 2-18:1)  (endoplasmic reticulum membrane)
   Genes: OPI3
   Evidence: PMID 22345606

97. phosphatidyl-N,N-dimethylethanolamine methyltransferase (1-18:0, 2-18:1), ER membrane, EC 2.1.1.17, 2.1.1.71
   S-adenosyl-L-methionine + phosphatidyl-N,N-dimethylethanolamine (1-18:0, 2-18:1) -> H+ + S-adenosyl-L-homocysteine + phosphatidylcholine (1-18:0, 2-18:1)  (endoplasmic reticulum membrane)
   Genes: OPI3
   Evidence: PMID 22345606

98. PC phospholipase B (1-18:0, 2-18:1), ER membrane, EC 3.1.1.5
   H2O + phosphatidylcholine (1-18:0, 2-18:1) -> H+ + oleate + 1-acylglycerophosphocholine (18:0)  (endoplasmic reticulum membrane)
   Genes: NTE1
   Evidence: PMID 22345606

99. ethanolaminephosphotransferase (1-18:1, 2-18:1), ER membrane, EC 2.7.8.1, 2.7.8.2
   diglyceride (1-18:1, 2-18:1) + CDP-ethanolamine -> H+ + CMP + phosphatidylethanolamine (1-18:1, 2-18:1)  (endoplasmic reticulum membrane)
   Genes: EPT1
   Evidence: PMID 22345606

100. PE methyltransferase (1-18:1, 2-18:1), ER membrane, EC 2.1.1.17, 2.1.1.71
   S-adenosyl-L-methionine + phosphatidylethanolamine (1-18:1, 2-18:1) -> H+ + S-adenosyl-L-homocysteine + phosphatidyl-N-methylethanolamine (1-18:1, 2-18:1)  (endoplasmic reticulum membrane)
   Genes: CHO2 or OPI3
   Evidence: PMID 22345606

101. phosphatidyl-N-methylethanolamine methyltransferase (1-18:1, 2-18:1), ER membrane, EC 2.1.1.17, 2.1.1.71
   S-adenosyl-L-methionine + phosphatidyl-N-methylethanolamine (1-18:1, 2-18:1) -> H+ + S-adenosyl-L-homocysteine + phosphatidyl-N,N-dimethylethanolamine (1-18:1, 2-18:1)  (endoplasmic reticulum membrane)
   Genes: OPI3
   Evidence: PMID 22345606

102. phosphatidyl-N,N-dimethylethanolamine methyltransferase (1-18:1, 2-18:1), ER membrane, EC 2.1.1.17, 2.1.1.71
   S-adenosyl-L-methionine + phosphatidyl-N,N-dimethylethanolamine (1-18:1, 2-18:1) -> H+ + S-adenosyl-L-homocysteine + phosphatidylcholine (1-18:1, 2-18:1)  (endoplasmic reticulum membrane)
   Genes: OPI3
   Evidence: PMID 22345606

103. PC phospholipase B (1-18:1, 2-18:1), ER membrane, EC 3.1.1.5
   H2O + phosphatidylcholine (1-18:1, 2-18:1) -> H+ + oleate + 1-acylglycerophosphocholine (18:1)  (endoplasmic reticulum membrane)
   Genes: NTE1
   Evidence: PMID 22345606

104. cholinephosphotransferase (1-16:0, 2-16:1), ER membrane, EC 2.7.8.1, 2.7.8.2
   diglyceride (1-16:0, 2-16:1) + CDP-choline -> H+ + CMP + phosphatidylcholine (1-16:0, 2-16:1)  (endoplasmic reticulum membrane)
   Genes: EPT1 or CPT1
   Evidence: PMID 22345606

105. cholinephosphotransferase (1-16:1, 2-16:1), ER membrane, EC 2.7.8.1, 2.7.8.2
   diglyceride (1-16:1, 2-16:1) + CDP-choline -> H+ + CMP + phosphatidylcholine (1-16:1, 2-16:1)  (endoplasmic reticulum membrane)
   Genes: EPT1 or CPT1
   Evidence: PMID 22345606

106. cholinephosphotransferase (1-18:0, 2-16:1), ER membrane, EC 2.7.8.1, 2.7.8.2
   diglyceride (1-18:0, 2-16:1) + CDP-choline -> H+ + CMP + phosphatidylcholine (1-18:0, 2-16:1)  (endoplasmic reticulum membrane)
   Genes: EPT1 or CPT1
   Evidence: PMID 22345606

107. cholinephosphotransferase (1-18:1, 2-16:1), ER membrane, EC 2.7.8.1, 2.7.8.2
   diglyceride (1-18:1, 2-16:1) + CDP-choline -> H+ + CMP + phosphatidylcholine (1-18:1, 2-16:1)  (endoplasmic reticulum membrane)
   Genes: EPT1 or CPT1
   Evidence: PMID 22345606

108. cholinephosphotransferase (1-16:0, 2-18:1), ER membrane, EC 2.7.8.1, 2.7.8.2
   diglyceride (1-16:0, 2-18:1) + CDP-choline -> H+ + CMP + phosphatidylcholine (1-16:0, 2-18:1)  (endoplasmic reticulum membrane)
   Genes: EPT1 or CPT1
   Evidence: PMID 22345606

109. cholinephosphotransferase (1-16:1, 2-18:1), ER membrane, EC 2.7.8.1, 2.7.8.2
   diglyceride (1-16:1, 2-18:1) + CDP-choline -> H+ + CMP + phosphatidylcholine (1-16:1, 2-18:1)  (endoplasmic reticulum membrane)
   Genes: EPT1 or CPT1
   Evidence: PMID 22345606

110. cholinephosphotransferase (1-18:0, 2-18:1), ER membrane, EC 2.7.8.1, 2.7.8.2
   diglyceride (1-18:0, 2-18:1) + CDP-choline -> H+ + CMP + phosphatidylcholine (1-18:0, 2-18:1)  (endoplasmic reticulum membrane)
   Genes: EPT1 or CPT1
   Evidence: PMID 22345606

111. cholinephosphotransferase (1-18:1, 2-18:1), ER membrane, EC 2.7.8.1, 2.7.8.2
   diglyceride (1-18:1, 2-18:1) + CDP-choline -> H+ + CMP + phosphatidylcholine (1-18:1, 2-18:1)  (endoplasmic reticulum membrane)
   Genes: EPT1 or CPT1
   Evidence: PMID 22345606

112. CL synthase (1-16:0, 2-16:1, 3-16:0, 4-16:1), mitochondrial membrane, EC 2.7.8.41
   CDP-diacylglycerol (1-16:0, 2-16:1) + phosphatidylglycerol (1-16:0, 2-16:1) -> 2 H+ + CMP + cardiolipin (1-16:0, 2-16:1, 3-16:0, 4-16:1)  (mitochondrial membrane)
   Genes: CRD1
   Evidence: PMID 22345606
   Note: model.S(1588,1240) curated (PR #222)

113. CL (1-16:0, 2-16:1, 3-16:0, 4-16:1) phospholipase (1-position), mitochondrial membrane, EC 3.5.1.-
   H2O + cardiolipin (1-16:0, 2-16:1, 3-16:0, 4-16:1) -> H+ + monolysocardiolipin (2-16:1, 3-16:0, 4-16:1) + palmitate  (mitochondrial membrane)
   Genes: CLD1
   Evidence: PMID 22345606

Subsystem: Glycerophospholipid metabolism